Cardiolipin Biosynthesis CL(18:2(9Z,12Z)/18:2(9Z,12Z)/20:5(5Z,8Z,11Z,14Z,17Z)/18:4(6Z,9Z,12Z,15Z)) (SMP0295619, PW301262)

Organism: Mus musculus
Category: Metabolite Pathway / Metabolic
Propagated by homology from PW219440

Description:
Cardiolipin (CL) is an important component of the inner mitochondrial membrane where it constitutes about 20% of the total lipid composition. It is essential for the optimal function of numerous enzymes that are involved in mitochondrial energy metabolism (Wikipedia). Cardiolipin biosynthesis occurs mainly in the mitochondria, but there also exists an alternative synthesis route for CDP-diacylglycerol that takes place in the endoplasmic reticulum. This second route may supplement this pathway. All membrane-localized enzymes are coloured dark green in the image. First, dihydroxyacetone phosphate (or glycerone phosphate) from glycolysis is used by the cytosolic enzyme glycerol-3-phosphate dehydrogenase [NAD(+)] to synthesize sn-glycerol 3-phosphate. Second, the mitochondrial outer membrane enzyme glycerol-3-phosphate acyltransferase esterifies an acyl-group to the sn-1 position of sn-glycerol 3-phosphate to form 1-acyl-sn-glycerol 3-phosphate (lysophosphatidic acid or LPA). Third, the enzyme 1-acyl-sn-glycerol-3-phosphate acyltransferase converts LPA into phosphatidic acid (PA or 1,2-diacyl-sn-glycerol 3-phosphate) by esterifying an acyl-group to the sn-2 position of the glycerol backbone. PA is then transferred to the inner mitochondrial membrane to continue cardiolipin synthesis. Fourth, magnesium-dependent phosphatidate cytidylyltransferase catalyzes the conversion of PA into CDP-diacylglycerol. Fifth, CDP-diacylglycerol--glycerol-3-phosphate 3-phosphatidyltransferase synthesizes phosphatidylglycerophosphate (PGP). Sixth, phosphatidylglycerophosphatase and protein-tyrosine phosphatase dephosphorylates PGP to form phosphatidylglycerol (PG). Last, cardiolipin synthase catalyzes the synthesis of cardiolipin by transferring a phosphatidyl group from a second CDP-diacylglycerol to PG. It requires a divalent metal cation cofactor.

Proteins:
Glycerol-3-phosphate dehydrogenase [NAD(+)], cytoplasmic (Gpd1, P13707); Glycerol-3-phosphate dehydrogenase [NAD(+)], cytoplasmic (Gpd1, Q5DTS5); 1-Acyl-sn-glycerol-3-phosphate acyltransferase epsilon (Agpat5, Q9D1E8); 1-acyl-sn-glycerol-3-phosphate acyltransferase epsilon (Agpat5, Q8CGN6); Phosphatidate cytidylyltransferase 2 (Cds2, Q99L43); Phosphatidate cytidylyltransferase 2 (Cds2, Q6NSU1); CDP-diacylglycerol--glycerol-3-phosphate 3-phosphatidyltransferase, mitochondrial (Pgs1, Q8BHF7); CDP-diacylglycerol--glycerol-3-phosphate 3-phosphatidyltransferase, mitochondrial (Pgs1, Q8R4R7); Phosphatidylglycerophosphatase and protein-tyrosine phosphatase 1 (Ptpmt1, Q66GT5); Phosphatidylglycerophosphatase and protein-tyrosine phosphatase 1 (Ptpmt1, Q9D622); Glycerol-3-phosphate acyltransferase; Cardiolipin synthase

Genes in the diagram:
Gpam, Crls1

Metabolites:
CDP-DG(18:2(9Z,12Z)/18:2(9Z,12Z)); Coenzyme A; Cytidine monophosphate; Cytidine triphosphate; Dihydroxyacetone phosphate; Glycerol 3-phosphate; Hydrogen Ion; Linoleoyl-CoA; LysoPA(18:2(9Z,12Z)/0:0); NAD; NADH; PA(18:2(9Z,12Z)/18:2(9Z,12Z)); PG(16:0/16:0); PGP(18:2(9Z,12Z)/18:2(9Z,12Z)); Phosphate; Pyrophosphate; Water

Reactions among these elements:
1. Dihydroxyacetone phosphate + NADH => Glycerol 3-phosphate + NAD; catalysed by Glycerol-3-phosphate dehydrogenase [NAD(+)], cytoplasmic (Gpd1)
2. Linoleoyl-CoA + Glycerol 3-phosphate => Coenzyme A + LysoPA(18:2(9Z,12Z)/0:0); catalysed by Glycerol-3-phosphate acyltransferase (Gpam), glycerol-3-phosphate acyltransferase
3. LysoPA(18:2(9Z,12Z)/0:0) + Linoleoyl-CoA => PA(18:2(9Z,12Z)/18:2(9Z,12Z)) + Coenzyme A; catalysed by 1-Acyl-sn-glycerol-3-phosphate acyltransferase epsilon (Agpat5)
4. Cytidine triphosphate + PA(18:2(9Z,12Z)/18:2(9Z,12Z)) => Pyrophosphate + CDP-DG(18:2(9Z,12Z)/18:2(9Z,12Z)); catalysed by Phosphatidate cytidylyltransferase 2 (Cds2)
5. CDP-DG(18:2(9Z,12Z)/18:2(9Z,12Z)) + Glycerol 3-phosphate => PGP(18:2(9Z,12Z)/18:2(9Z,12Z)) + Cytidine monophosphate; catalysed by CDP-diacylglycerol--glycerol-3-phosphate 3-phosphatidyltransferase, mitochondrial (Pgs1)

References:
PMID 3027100, PMID 3755721, PMID 3015943, PMID 1721057, PMID 16682971, PMID 16141072